A KEGG organism pathway
Organism: Secundilactobacillus malefermentans (Prokaryotes > Bacteria > Bacilli > Secundilactobacillus)
The steps and any description are KEGG's general ones. This genome's genes are matched to them by orthology.
Only part of this genome's gene assignments is listed here.

[Reaction sequence 1]
(1) Chorismate <=> Anthranilate. Chorismate + Ammonia <=> Anthranilate + Pyruvate + H2O (R00985, EC 4.1.3.27). Catalysed by anthranilate synthase component I: FGL90_03315; anthranilate synthase component II: FGL90_03310. Alternatively: Chorismate + L-Glutamine <=> Anthranilate + Pyruvate + L-Glutamate (R00986, EC 4.1.3.27). Catalysed by anthranilate synthase component I: FGL90_03315; anthranilate synthase component II: FGL90_03310.
(2) Anthranilate <=> N-(5-Phospho-D-ribosyl)anthranilate. N-(5-Phospho-D-ribosyl)anthranilate + Diphosphate <=> Anthranilate + 5-Phospho-alpha-D-ribose 1-diphosphate (R01073, EC 2.4.2.18). Catalysed by anthranilate phosphoribosyltransferase: trpD (FGL90_03305).
(3) N-(5-Phospho-D-ribosyl)anthranilate <=> 1-(2-Carboxyphenylamino)-1-deoxy-D-ribulose 5-phosphate (R03509, EC 5.3.1.24). Catalysed by phosphoribosylanthranilate isomerase: FGL90_03295.
(4) 1-(2-Carboxyphenylamino)-1-deoxy-D-ribulose 5-phosphate <=> Indoleglycerol phosphate. 1-(2-Carboxyphenylamino)-1-deoxy-D-ribulose 5-phosphate <=> Indoleglycerol phosphate + CO2 + H2O (R03508, EC 4.1.1.48). Catalysed by indole-3-glycerol phosphate synthase: trpC (FGL90_03300).
(5) Indoleglycerol phosphate <=> L-Tryptophan. L-Serine + Indoleglycerol phosphate <=> L-Tryptophan + D-Glyceraldehyde 3-phosphate + H2O (R02722, EC 4.2.1.20). Catalysed by tryptophan synthase alpha chain: FGL90_03285; tryptophan synthase beta chain: trpB (FGL90_03290).

[Reaction sequence 2]
(1) Dimethylallyl diphosphate + Isopentenyl diphosphate <=> Geranyl diphosphate. Dimethylallyl diphosphate + Isopentenyl diphosphate <=> Diphosphate + Geranyl diphosphate (R01658, EC 2.5.1.1). Catalysed by geranylgeranyl diphosphate synthase, type II: FGL90_09865.
(2) Geranyl diphosphate + Isopentenyl diphosphate <=> trans,trans-Farnesyl diphosphate. Geranyl diphosphate + Isopentenyl diphosphate <=> Diphosphate + trans,trans-Farnesyl diphosphate (R02003, EC 2.5.1.10). Catalysed by geranylgeranyl diphosphate synthase, type II: FGL90_09865.
(3) trans,trans-Farnesyl diphosphate + Isopentenyl diphosphate <=> Geranylgeranyl diphosphate. trans,trans-Farnesyl diphosphate + Isopentenyl diphosphate <=> Diphosphate + Geranylgeranyl diphosphate (R02061, EC 2.5.1.29). Catalysed by geranylgeranyl diphosphate synthase, type II: FGL90_09865.

[Reaction sequence 3 (genes listed for only part of it)]
(1) L-Aspartate <=> 4-Phospho-L-aspartate. ATP + L-Aspartate <=> ADP + 4-Phospho-L-aspartate (R00480, EC 2.7.2.4). Catalysed by aspartate kinase: FGL90_05360.
(2) 4-Phospho-L-aspartate <=> L-Aspartate 4-semialdehyde. L-Aspartate 4-semialdehyde + Orthophosphate + NADP+ <=> 4-Phospho-L-aspartate + NADPH + H+ (R02291, EC 1.2.1.11). Catalysed by aspartate-semialdehyde dehydrogenase: FGL90_05390.
(3) L-Aspartate 4-semialdehyde <=> (2S,4S)-4-Hydroxy-2,3,4,5-tetrahydrodipicolinate. L-Aspartate 4-semialdehyde + Pyruvate <=> (2S,4S)-4-Hydroxy-2,3,4,5-tetrahydrodipicolinate + H2O (R10147, EC 4.3.3.7). Catalysed by 4-hydroxy-tetrahydrodipicolinate synthase: dapA (FGL90_05375).
(4) (2S,4S)-4-Hydroxy-2,3,4,5-tetrahydrodipicolinate <=> 2,3,4,5-Tetrahydrodipicolinate. 2,3,4,5-Tetrahydrodipicolinate + NAD+ + H2O <=> (2S,4S)-4-Hydroxy-2,3,4,5-tetrahydrodipicolinate + NADH + H+ (R04198, EC 1.17.1.8). Catalysed by 4-hydroxy-tetrahydrodipicolinate reductase: FGL90_05380. Alternatively: 2,3,4,5-Tetrahydrodipicolinate + NADP+ + H2O <=> (2S,4S)-4-Hydroxy-2,3,4,5-tetrahydrodipicolinate + NADPH + H+ (R04199, EC 1.17.1.8). Catalysed by 4-hydroxy-tetrahydrodipicolinate reductase: FGL90_05380.
(5) 2,3,4,5-Tetrahydrodipicolinate <=> LL-2,6-Diaminoheptanedioate. Reaction R07613.
(6) LL-2,6-Diaminoheptanedioate <=> meso-2,6-Diaminoheptanedioate (R02735, EC 5.1.1.7). Catalysed by diaminopimelate epimerase: FGL90_05355.
(7) meso-2,6-Diaminoheptanedioate <=> L-Lysine. meso-2,6-Diaminoheptanedioate <=> L-Lysine + CO2 (R00451, EC 4.1.1.20). Catalysed by diaminopimelate decarboxylase: lysA (FGL90_03065).

[Reaction sequence 4 (genes listed for only part of it)]
(1) Acetyl-CoA <=> Acetoacetyl-CoA. 2 Acetyl-CoA <=> CoA + Acetoacetyl-CoA (R00238, EC 2.3.1.9). Catalysed by acetyl-CoA C-acetyltransferase: FGL90_04935, FGL90_07890.
(2) Acetoacetyl-CoA + Acetyl-CoA <=> (S)-3-Hydroxy-3-methylglutaryl-CoA. (S)-3-Hydroxy-3-methylglutaryl-CoA + CoA <=> Acetyl-CoA + H2O + Acetoacetyl-CoA (R01978, EC 2.3.3.10). Catalysed by hydroxymethylglutaryl-CoA synthase: FGL90_08750.
(3) (S)-3-Hydroxy-3-methylglutaryl-CoA <=> (R)-Mevalonate. Reaction R02082.
(4) (R)-Mevalonate <=> (R)-5-Phosphomevalonate. ATP + (R)-Mevalonate <=> ADP + (R)-5-Phosphomevalonate (R02245, EC 2.7.1.36). Catalysed by mevalonate kinase: mvk (FGL90_09550).
(5) (R)-5-Phosphomevalonate <=> (R)-5-Diphosphomevalonate. ATP + (R)-5-Phosphomevalonate <=> ADP + (R)-5-Diphosphomevalonate (R03245, EC 2.7.4.2). Catalysed by phosphomevalonate kinase: FGL90_09560.
(6) (R)-5-Diphosphomevalonate <=> Isopentenyl diphosphate. ATP + (R)-5-Diphosphomevalonate <=> ADP + Orthophosphate + Isopentenyl diphosphate + CO2 (R01121, EC 4.1.1.33). Catalysed by diphosphomevalonate decarboxylase: mvaD (FGL90_09555).
(7) Isopentenyl diphosphate <=> Dimethylallyl diphosphate (R01123, EC 5.3.3.2). Catalysed by isopentenyl-diphosphate Delta-isomerase: FGL90_09565.

[Reaction sequence 5 (genes listed for only part of it)]
(1) Ammonia <=> L-Glutamine. ATP + L-Glutamate + Ammonia <=> ADP + Orthophosphate + L-Glutamine (R00253, EC 6.3.1.2). Catalysed by glutamine synthetase: glnA (FGL90_00005).
(2) L-Glutamine <=> Carbamoyl phosphate. 2 ATP + L-Glutamine + HCO3- + H2O <=> 2 ADP + Orthophosphate + L-Glutamate + Carbamoyl phosphate (R00575, EC 6.3.5.5). Catalysed by carbamoyl-phosphate synthase large subunit: FGL90_09435; carbamoyl-phosphate synthase small subunit: FGL90_08250, FGL90_09440.
(3) Carbamoyl phosphate <=> L-Citrulline. Carbamoyl phosphate + L-Ornithine <=> Orthophosphate + L-Citrulline (R01398, EC 2.1.3.3). Catalysed by ornithine carbamoyltransferase: argF (FGL90_00915), argF (FGL90_03785).
(4) L-Citrulline <=> N-(L-Arginino)succinate. ATP + L-Citrulline + L-Aspartate <=> AMP + Diphosphate + N-(L-Arginino)succinate (R01954, EC 6.3.4.5). Catalysed by argininosuccinate synthase: FGL90_00660.
(5) N-(L-Arginino)succinate <=> L-Arginine. N-(L-Arginino)succinate <=> Fumarate + L-Arginine (R01086, EC 4.3.2.1). Catalysed by argininosuccinate lyase: argH (FGL90_00655).
(6) L-Arginine <=> CO2 + Ammonia. Reaction R13308.

[Reaction sequence 6 (genes listed for only part of it)]
(1) Phosphoenolpyruvate + D-Erythrose 4-phosphate <=> 2-Dehydro-3-deoxy-D-arabino-heptonate 7-phosphate. Reaction R01826.
(2) 2-Dehydro-3-deoxy-D-arabino-heptonate 7-phosphate <=> 3-Dehydroquinate. Reaction R03083.
(3) 3-Dehydroquinate <=> 3-Dehydroshikimate. 3-Dehydroquinate <=> 3-Dehydroshikimate + H2O (R03084, EC 4.2.1.10). Catalysed by 3-dehydroquinate dehydratase I: FGL90_02980, aroD (FGL90_05150).
(4) 3-Dehydroshikimate <=> Shikimate. Reaction R02413.
(5) Shikimate <=> Shikimate 3-phosphate. ATP + Shikimate <=> ADP + Shikimate 3-phosphate (R02412, EC 2.7.1.71). Catalysed by shikimate kinase: FGL90_05170.
(6) Shikimate 3-phosphate <=> 5-O-(1-Carboxyvinyl)-3-phosphoshikimate. Phosphoenolpyruvate + Shikimate 3-phosphate <=> Orthophosphate + 5-O-(1-Carboxyvinyl)-3-phosphoshikimate (R03460, EC 2.5.1.19). Catalysed by 3-phosphoshikimate 1-carboxyvinyltransferase: aroA (FGL90_05160).
(7) 5-O-(1-Carboxyvinyl)-3-phosphoshikimate <=> Chorismate. 5-O-(1-Carboxyvinyl)-3-phosphoshikimate <=> Chorismate + Orthophosphate (R01714, EC 4.2.3.5). Catalysed by chorismate synthase: aroC (FGL90_05155).

[Further reactions]
  (S)-3-Hydroxy-3-methylglutaryl-CoA <=> (R)-Mevalonate. (R)-Mevalonate + CoA + 2 NAD+ <=> (S)-3-Hydroxy-3-methylglutaryl-CoA + 2 NADH + 2 H+ (R02081, EC 1.1.1.88). Catalysed by hydroxymethylglutaryl-CoA reductase: FGL90_06770.
  3-Methyl-2-oxobutanoic acid <=> L-Valine. L-Valine + 2-Oxoglutarate <=> 3-Methyl-2-oxobutanoic acid + L-Glutamate (R01214, EC 2.6.1.42). Catalysed by branched-chain amino acid aminotransferase: FGL90_08040.
  (S)-3-Methyl-2-oxopentanoic acid <=> L-Isoleucine. L-Isoleucine + 2-Oxoglutarate <=> (S)-3-Methyl-2-oxopentanoic acid + L-Glutamate (R02199, EC 2.6.1.42). Catalysed by branched-chain amino acid aminotransferase: FGL90_08040.
  Glycolate + Oxygen <=> Glyoxylate + Hydrogen peroxide (R00475, EC 1.1.3.15). Catalysed by glycolate dehydrogenase FAD-linked subunit: FGL90_02235.
  Glycine <=> L-Serine. 5,10-Methylenetetrahydrofolate + Glycine + H2O <=> Tetrahydrofolate + L-Serine (R00945, EC 2.1.2.1). Catalysed by glycine hydroxymethyltransferase: FGL90_08110.
  Glycine <=> Ammonia. Glycine + Tetrahydrofolate + NAD+ <=> 5,10-Methylenetetrahydrofolate + Ammonia + CO2 + NADH + H+ (R01221, EC 1.4.1.27). Catalysed by dihydrolipoyl dehydrogenase: lpdA (FGL90_00785).
  5-Amino-6-(5'-phospho-D-ribitylamino)uracil <=> 5-Amino-6-(1-D-ribitylamino)uracil. 5-Amino-6-(5'-phospho-D-ribitylamino)uracil + H2O <=> 5-Amino-6-(1-D-ribitylamino)uracil + Orthophosphate (R07280, EC 3.1.3.104). Catalysed by 5-amino-6-(5-phospho-D-ribitylamino)uracil phosphatase: FGL90_09575.
  Riboflavin <=> FMN. ATP + Riboflavin <=> ADP + FMN (R00549, EC 2.7.1.26). Catalysed by riboflavin kinase / FMN adenylyltransferase: FGL90_01880, ribF (FGL90_08920).
  FMN <=> FAD. ATP + FMN <=> Diphosphate + FAD (R00161, EC 2.7.7.2). Catalysed by riboflavin kinase / FMN adenylyltransferase: FGL90_01880, ribF.
  4-(Cytidine 5'-diphospho)-2-C-methyl-D-erythritol <=> 2-Phospho-4-(cytidine 5'-diphospho)-2-C-methyl-D-erythritol. 4-(Cytidine 5'-diphospho)-2-C-methyl-D-erythritol + ATP <=> 2-Phospho-4-(cytidine 5'-diphospho)-2-C-methyl-D-erythritol + ADP (R05634, EC 2.7.1.148). Catalysed by 4-diphosphocytidyl-2-C-methyl-D-erythritol kinase: FGL90_06820.
  Anthraniloyl-CoA <=> 2-Methylquinolin-4-ol. Anthraniloyl-CoA + 2 Malonyl-CoA <=> 2-Methylquinolin-4-ol + 3 CO2 + 3 CoA (R12049, EC 2.3.1.-). Catalysed by acyl carrier protein: acpP (FGL90_09740).
  Indoleglycerol phosphate <=> Indole. Indoleglycerol phosphate <=> Indole + D-Glyceraldehyde 3-phosphate (R02340, EC 4.2.1.20). Catalysed by tryptophan synthase alpha chain: FGL90_03285; tryptophan synthase beta chain: trpB.
  L-Methionine <=> S-Adenosyl-L-methionine. Orthophosphate + Diphosphate + S-Adenosyl-L-methionine <=> ATP + L-Methionine + H2O (R00177, EC 2.5.1.6). Catalysed by S-adenosylmethionine synthetase: FGL90_00580.
  2-Dehydropantoate <=> (R)-Pantoate. (R)-Pantoate + NADP+ <=> 2-Dehydropantoate + NADPH + H+ (R02472, EC 1.1.1.169). Catalysed by 2-dehydropantoate 2-reductase: FGL90_01355.
  Prephenate <=> Phenylpyruvate. Prephenate <=> Phenylpyruvate + H2O + CO2 (R01373, EC 4.2.1.51). Catalysed by prephenate dehydratase: FGL90_07860.
  L-Arogenate <=> L-Phenylalanine. L-Arogenate <=> L-Phenylalanine + H2O + CO2 (R00691, EC 4.2.1.51). Catalysed by prephenate dehydratase: FGL90_07860.
  L-Glutamate + L-Cysteine => gamma-L-Glutamyl-L-cysteine. ATP + L-Glutamate + L-Cysteine <=> ADP + Orthophosphate + gamma-L-Glutamyl-L-cysteine (R00894, EC 6.3.2.2). Catalysed by glutamate---cysteine ligase: FGL90_01505.
  trans,trans-Farnesyl diphosphate <=> di-trans,poly-cis-Undecaprenyl diphosphate. trans,trans-Farnesyl diphosphate + 8 Isopentenyl diphosphate <=> di-trans,poly-cis-Undecaprenyl diphosphate + 8 Diphosphate (R06447, EC 2.5.1.31). Catalysed by undecaprenyl diphosphate synthase: FGL90_08855.
  Malonyl-CoA <=> Dodecanoyl-[acyl-carrier protein]. Malonyl-CoA + Acetyl-CoA <=> Dodecanoyl-[acyl-carrier protein] (R11671). Catalysed by 3-oxoacyl-[acyl-carrier protein] reductase: FGL90_10065.
  Pyruvate <=> Phosphoenolpyruvate. ATP + Pyruvate <=> ADP + Phosphoenolpyruvate (R00200, EC 2.7.1.40). Catalysed by pyruvate kinase: pyk (FGL90_09120).
  Pyruvate <=> Acetyl-CoA. Pyruvate + CoA + NAD+ <=> Acetyl-CoA + CO2 + NADH + H+ (R00209, EC 1.2.1.104). Catalysed by pyruvate dehydrogenase E1 component subunit alpha: pdhA (FGL90_00800); pyruvate dehydrogenase E1 component subunit beta: FGL90_00795; dihydrolipoyl dehydrogenase: lpdA; pyruvate dehydrogenase E2 component (dihydrolipoyllysine-residue acetyltransferase): FGL90_00790.
  Dimethylallyl diphosphate <=> tRNA containing 6-isopentenyladenosine. Dimethylallyl diphosphate + tRNA adenine <=> Diphosphate + tRNA containing 6-isopentenyladenosine (R01122, EC 2.5.1.75). Catalysed by tRNA dimethylallyltransferase: miaA (FGL90_00015).
  (S)-2-Acetolactate <=> (R)-Acetoin. (S)-2-Acetolactate <=> (R)-Acetoin + CO2 (R02948, EC 4.1.1.5). Catalysed by acetolactate decarboxylase: budA (FGL90_03745).
  Diacetyl <=> (S)-Acetoin. Diacetyl + NADH + H+ <=> (S)-Acetoin + NAD+ (R09078, EC 1.1.1.304). Catalysed by meso-butanediol dehydrogenase / (S,S)-butanediol dehydrogenase / diacetyl reductase: FGL90_03170, FGL90_03895.
  2-Oxoglutarate <=> Succinyl-CoA. 2-Oxoglutarate + CoA + NAD+ <=> Succinyl-CoA + CO2 + NADH + H+ (R08549, EC 1.2.1.105). Catalysed by dihydrolipoyl dehydrogenase: lpdA.
  L-Glutamate <=> L-Glutamyl 5-phosphate. ATP + L-Glutamate <=> ADP + L-Glutamyl 5-phosphate (R00239, EC 2.7.2.11). Catalysed by glutamate 5-kinase: proB (FGL90_04865).
  3-Phospho-D-glycerate <=> 3-Phospho-D-glyceroyl phosphate. ATP + 3-Phospho-D-glycerate <=> ADP + 3-Phospho-D-glyceroyl phosphate (R01512, EC 2.7.2.3). Catalysed by phosphoglycerate kinase: FGL90_07645.
  3-Phospho-D-glycerate <=> 3-Phosphonooxypyruvate. 3-Phospho-D-glycerate + NAD+ <=> 3-Phosphonooxypyruvate + NADH + H+ (R01513, EC 1.1.1.95). Catalysed by D-3-phosphoglycerate dehydrogenase / 2-oxoglutarate reductase: FGL90_02905, FGL90_03110.
  O-Phospho-L-serine <=> 3-Phosphonooxypyruvate. O-Phospho-L-serine + 2-Oxoglutarate <=> 3-Phosphonooxypyruvate + L-Glutamate (R04173, EC 2.6.1.52). Catalysed by phosphoserine aminotransferase: serC (FGL90_03105).
  L-Cystathionine <=> L-Homocysteine. L-Cystathionine + H2O <=> L-Homocysteine + Ammonia + Pyruvate (R01286, EC 4.4.1.13). Catalysed by cysteine-S-conjugate beta-lyase: FGL90_04255; cysteine-S-conjugate beta-lyase: FGL90_04165.
  2-Oxo-5-methylthiopentanoic acid <=> Homomethionine. 2-Oxo-5-methylthiopentanoic acid + L-Amino acid <=> Homomethionine + 2-Oxo acid (R08622, EC 2.6.1.-). Catalysed by branched-chain amino acid aminotransferase: FGL90_08040.
  L-Homocysteine <=> L-Methionine. 5-Methyltetrahydropteroyltri-L-glutamate + L-Homocysteine <=> Tetrahydropteroyltri-L-glutamate + L-Methionine (R04405, EC 2.1.1.14). Catalysed by 5-methyltetrahydropteroyltriglutamate--homocysteine methyltransferase: metE (FGL90_04310).
  L-Homocysteine <=> L-Methionine. S-Methyl-L-methionine + L-Homocysteine <=> 2 L-Methionine (R11063, EC 2.1.1.10). Catalysed by homocysteine S-methyltransferase: mmuM (FGL90_05250).
  D-Glycerate <=> 2-Phospho-D-glycerate. D-Glycerate + ATP <=> 2-Phospho-D-glycerate + ADP (R08572, EC 2.7.1.165). Catalysed by glycerate 2-kinase: FGL90_06150.
  2-Phospho-D-glycerate <=> Phosphoenolpyruvate. 2-Phospho-D-glycerate <=> Phosphoenolpyruvate + H2O (R00658, EC 4.2.1.11). Catalysed by enolase 1/2/3: FGL90_06450, eno (FGL90_07655).
  2-Phospho-D-glycerate <=> 3-Phospho-D-glycerate (R01518, EC 5.4.2.11). Catalysed by 2,3-bisphosphoglycerate-dependent phosphoglycerate mutase: FGL90_06310, FGL90_07255.
  Ammonia <=> Carbamoyl phosphate. ATP + Ammonia + HCO3- <=> ADP + Carbamoyl phosphate + H2O (R00150, EC 2.7.2.2). Catalysed by carbamate kinase: arcC (FGL90_00910).
  Ammonia <=> L-Glutamine. L-Glutamine + H2O <=> L-Glutamate + Ammonia (R00256, EC 6.3.5.5). Catalysed by carbamoyl-phosphate synthase large subunit: FGL90_09435; carbamoyl-phosphate synthase small subunit: FGL90_08250, FGL90_09440.
  L-Proline <=> (S)-1-Pyrroline-5-carboxylate. L-Proline + NAD+ <=> (S)-1-Pyrroline-5-carboxylate + NADH + H+ (R01248, EC 1.5.1.2). Catalysed by pyrroline-5-carboxylate reductase: proC (FGL90_07130).
  L-Proline <=> (S)-1-Pyrroline-5-carboxylate. L-Proline + NADP+ <=> (S)-1-Pyrroline-5-carboxylate + NADPH + H+ (R01251, EC 1.5.1.2). Catalysed by pyrroline-5-carboxylate reductase: proC.
  ATP + Glycerol <=> ADP + sn-Glycerol 3-phosphate (R00847, EC 2.7.1.30). Catalysed by glycerol kinase: glpK (FGL90_05765), glpK (FGL90_09580).
  Links Glycerol and Glycerone. Glycerol + NAD+ <=> Glycerone + NADH + H+ (R01034, EC 1.1.1.6). Catalysed by glycerol dehydrogenase: FGL90_03640.
  Phosphatidate <=> CDP-diacylglycerol. CTP + Phosphatidate <=> Diphosphate + CDP-diacylglycerol (R01799, EC 2.7.7.41). Catalysed by phosphatidate cytidylyltransferase: FGL90_08860.
  Phosphatidate <=> 1-Acyl-sn-glycerol 3-phosphate. Phosphatidate + CoA <=> 1-Acyl-sn-glycerol 3-phosphate + Acyl-CoA (R02241, EC 2.3.1.51). Catalysed by 1-acyl-sn-glycerol-3-phosphate acyltransferase: FGL90_08805.
  1,2-Diacyl-sn-glycerol <=> Phosphatidate. ATP + 1,2-Diacyl-sn-glycerol <=> ADP + Phosphatidate (R02240, EC 2.7.1.107). Catalysed by diacylglycerol kinase (ATP): FGL90_01565.
  L-Glutamate 5-semialdehyde <=> L-Glutamyl 5-phosphate. L-Glutamate 5-semialdehyde + Orthophosphate + NADP+ <=> L-Glutamyl 5-phosphate + NADPH + H+ (R03313, EC 1.2.1.41). Catalysed by glutamate-5-semialdehyde dehydrogenase: FGL90_04870.
  sn-Glycerol 3-phosphate <=> Glycerone phosphate. sn-Glycerol 3-phosphate + NAD+ <=> Glycerone phosphate + NADH + H+ (R00842, EC 1.1.1.94). Catalysed by glycerol-3-phosphate dehydrogenase (NAD(P)+): FGL90_07575.
  sn-Glycerol 3-phosphate <=> Glycerone phosphate. sn-Glycerol 3-phosphate + NADP+ <=> Glycerone phosphate + NADPH + H+ (R00844, EC 1.1.1.94). Catalysed by glycerol-3-phosphate dehydrogenase (NAD(P)+): FGL90_07575.
  sn-Glycerol 3-phosphate <=> 1-Acyl-sn-glycerol 3-phosphate. Acyl phosphate + sn-Glycerol 3-phosphate <=> 1-Acyl-sn-glycerol 3-phosphate + Orthophosphate (R12241, EC 2.3.1.275). Catalysed by acyl phosphate:glycerol-3-phosphate acyltransferase: FGL90_09355.
  D-Ribulose 5-phosphate <=> D-Xylulose 5-phosphate (R01529, EC 5.1.3.1). Catalysed by ribulose-phosphate 3-epimerase: FGL90_09775.
  D-Glyceraldehyde 3-phosphate <=> Glycerone phosphate (R01015, EC 5.3.1.1). Catalysed by triosephosphate isomerase (TIM): FGL90_07650.
  D-Glyceraldehyde 3-phosphate <=> 3-Phospho-D-glyceroyl phosphate. D-Glyceraldehyde 3-phosphate + Orthophosphate + NAD+ <=> 3-Phospho-D-glyceroyl phosphate + NADH + H+ (R01061, EC 1.2.1.12). Catalysed by glyceraldehyde 3-phosphate dehydrogenase (phosphorylating): gap (FGL90_07640).
  D-Ribose 5-phosphate <=> 5-Phospho-alpha-D-ribose 1-diphosphate. ATP + D-Ribose 5-phosphate <=> AMP + 5-Phospho-alpha-D-ribose 1-diphosphate (R01049, EC 2.7.6.1). Catalysed by ribose-phosphate pyrophosphokinase: FGL90_00945, FGL90_06850.
  D-Ribose 5-phosphate <=> D-Ribulose 5-phosphate (R01056, EC 5.3.1.6). Catalysed by ribose 5-phosphate isomerase A: rpiA (FGL90_06185).
  D-Glyceraldehyde 3-phosphate + Sedoheptulose 7-phosphate <=> D-Erythrose 4-phosphate + D-Fructose 6-phosphate. Sedoheptulose 7-phosphate + D-Glyceraldehyde 3-phosphate <=> D-Erythrose 4-phosphate + D-Fructose 6-phosphate (R08575, EC 2.2.1.2). Catalysed by transaldolase: FGL90_03960.
  2-Oxoadipate <=> Glutaryl-CoA. 2-Oxoadipate + CoA + NAD+ <=> Glutaryl-CoA + CO2 + NADH + H+ (R01933, EC 1.2.1.-). Catalysed by dihydrolipoyl dehydrogenase: lpdA.
  Indole <=> L-Tryptophan. L-Serine + Indole <=> L-Tryptophan + H2O (R00674, EC 4.2.1.20). Catalysed by tryptophan synthase alpha chain: FGL90_03285; tryptophan synthase beta chain: trpB.
  2,3,4,5-Tetrahydrodipicolinate <=> N-Acetyl-L-2-amino-6-oxopimelate. 2,3,4,5-Tetrahydrodipicolinate + Acetyl-CoA + H2O <=> N-Acetyl-L-2-amino-6-oxopimelate + CoA (R04364, EC 2.3.1.89). Catalysed by tetrahydrodipicolinate N-acetyltransferase: dapD (FGL90_05365).
  L-Arginine <=> L-Citrulline. L-Arginine + H2O <=> L-Citrulline + Ammonia (R00552, EC 3.5.3.6). Catalysed by arginine deiminase: arcA (FGL90_00920).
  Prephenate <=> 3-(4-Hydroxyphenyl)pyruvate. Prephenate + NAD+ <=> 3-(4-Hydroxyphenyl)pyruvate + CO2 + NADH + H+ (R01728, EC 1.3.1.12). Catalysed by prephenate dehydrogenase: FGL90_05165.
  (S)-Malate <=> Fumarate. (S)-Malate <=> Fumarate + H2O (R01082, EC 4.2.1.2). Catalysed by fumarate hydratase, class II: FGL90_03735.
  D-Glucose 1-phosphate <=> alpha-D-Glucose 6-phosphate (R00959, EC 5.4.2.2). Catalysed by phosphoglucomutase: FGL90_02845.
  alpha-D-Glucose 6-phosphate <=> beta-D-Glucose 6-phosphate (R02739, EC 5.3.1.9). Catalysed by glucose-6-phosphate isomerase: FGL90_08030.
  beta-D-Glucose 6-phosphate <=> D-Glucono-1,5-lactone 6-phosphate. beta-D-Glucose 6-phosphate + NADP+ <=> D-Glucono-1,5-lactone 6-phosphate + NADPH + H+ (R02736, EC 1.1.1.363, 1.1.1.49). Catalysed by glucose-6-phosphate 1-dehydrogenase: FGL90_05020.
  D-Glucono-1,5-lactone 6-phosphate <=> 6-Phospho-D-gluconate. D-Glucono-1,5-lactone 6-phosphate + H2O <=> 6-Phospho-D-gluconate (R02035, EC 3.1.1.31). Catalysed by 6-phosphogluconolactonase: FGL90_02775.
  6-Phospho-D-gluconate <=> D-Ribulose 5-phosphate. 6-Phospho-D-gluconate + NADP+ <=> D-Ribulose 5-phosphate + CO2 + NADPH + H+ (R01528, EC 1.1.1.44). Catalysed by 6-phosphogluconate dehydrogenase: gnd (FGL90_01485), gndA (FGL90_05015).
  6-Phospho-D-gluconate <=> D-Ribulose 5-phosphate. 6-Phospho-D-gluconate + NAD+ <=> D-Ribulose 5-phosphate + CO2 + NADH + H+ (R10221, EC 1.1.1.343). Catalysed by 6-phosphogluconate dehydrogenase: gnd, gndA.
  beta-D-Glucose 6-phosphate <=> D-Glucono-1,5-lactone 6-phosphate. beta-D-Glucose 6-phosphate + NAD+ <=> D-Glucono-1,5-lactone 6-phosphate + NADH + H+ (R10907, EC 1.1.1.363). Catalysed by glucose-6-phosphate 1-dehydrogenase: FGL90_05020.
  alpha-D-Glucose 6-phosphate <=> beta-D-Fructose 6-phosphate (R02740, EC 5.3.1.9). Catalysed by glucose-6-phosphate isomerase: FGL90_08030.
  alpha-D-Glucose 6-phosphate <=> D-Fructose 6-phosphate (R13199, EC 5.3.1.9). Catalysed by glucose-6-phosphate isomerase: FGL90_08030.
  D-Glucose 1-phosphate <=> D-Glucose 6-phosphate (R08639, EC 5.4.2.2). Catalysed by phosphoglucomutase: FGL90_02845.
  D-Glucose 6-phosphate <=> D-Glucose. ATP + D-Glucose <=> ADP + D-Glucose 6-phosphate (R00299, EC 2.7.1.2). Catalysed by glucokinase: FGL90_00035.
  D-Gluconic acid <=> 6-Phospho-D-gluconate. ATP + D-Gluconic acid <=> ADP + 6-Phospho-D-gluconate (R01737, EC 2.7.1.12). Catalysed by gluconokinase: gntK (FGL90_01490).
  D-Glucose 6-phosphate <=> D-Fructose 6-phosphate (R00771, EC 5.3.1.9). Catalysed by glucose-6-phosphate isomerase: FGL90_08030.
  1D-myo-Inositol 3-phosphate <=> myo-Inositol. 1D-myo-Inositol 3-phosphate + H2O <=> myo-Inositol + Orthophosphate (R01187, EC 3.1.3.25). Catalysed by myo-inositol-1(or 4)-monophosphatase: FGL90_00770.
  Penicillin <=> 6-Aminopenicillanate. Penicillin + H2O <=> Carboxylate + 6-Aminopenicillanate (R02170, EC 3.5.1.11). Catalysed by penicillin V amidase: FGL90_05405.
  Penicillin <=> Penicilloic acid. Penicillin + H2O <=> Penicilloic acid (R06363, EC 3.5.2.6). Catalysed by beta-lactamase class A: FGL90_00860, FGL90_02160, FGL90_06110.
  AMP <=> ADP. ATP + AMP <=> 2 ADP (R00127, EC 2.7.4.3). Catalysed by adenylate kinase: FGL90_01710.
  Xanthosine 5'-phosphate <=> Xanthine. Xanthosine 5'-phosphate + Diphosphate <=> Xanthine + 5-Phospho-alpha-D-ribose 1-diphosphate (R02142, EC 2.4.2.22, 2.4.2.8). Catalysed by hypoxanthine phosphoribosyltransferase: hpt (FGL90_07050); xanthine phosphoribosyltransferase: FGL90_01610.
  Xanthosine <=> Xanthine. Xanthosine + Orthophosphate <=> Xanthine + alpha-D-Ribose 1-phosphate (R02297, EC 2.4.2.1). Catalysed by purine-nucleoside phosphorylase: deoD (FGL90_01520).
  L-Asparagine <=> L-Aspartate. L-Asparagine + H2O <=> L-Aspartate + Ammonia (R00485, EC 3.5.1.1). Catalysed by L-asparaginase: FGL90_02715.
  L-Asparagine <=> L-Aspartate. ATP + L-Aspartate + L-Glutamine + H2O <=> AMP + Diphosphate + L-Asparagine + L-Glutamate (R00578, EC 6.3.5.4). Catalysed by asparagine synthase (glutamine-hydrolysing): asnB (FGL90_00400).
  (S)-Lactate <=> Pyruvate. (S)-Lactate + NAD+ <=> Pyruvate + NADH + H+ (R00703, EC 1.1.1.27). Catalysed by L-lactate dehydrogenase: FGL90_03710, FGL90_05815, FGL90_05820, FGL90_07000.
  Ethanol <=> Acetaldehyde. Ethanol + NAD+ <=> Acetaldehyde + NADH + H+ (R00754, EC 1.1.1.1). Catalysed by acetaldehyde dehydrogenase / alcohol dehydrogenase: adhE (FGL90_05105); alcohol dehydrogenase, propanol-preferring: adhP (FGL90_00135), FGL90_02230.
  L-Leucine <=> 4-Methyl-2-oxopentanoate. L-Leucine + 2-Oxoglutarate <=> 4-Methyl-2-oxopentanoate + L-Glutamate (R01090, EC 2.6.1.42). Catalysed by branched-chain amino acid aminotransferase: FGL90_08040.
  Butanoyl-CoA <=> Crotonoyl-CoA. Butanoyl-CoA + FAD <=> FADH2 + Crotonoyl-CoA (R01175, EC 1.3.8.1). Catalysed by butyryl-CoA dehydrogenase: FGL90_03415.
  alpha-D-Glucose <=> beta-D-Glucose (R01602, EC 5.1.3.3). Catalysed by aldose 1-epimerase: FGL90_03490, FGL90_06045.
  beta-D-Glucose <=> beta-D-Glucose 6-phosphate. ATP + beta-D-Glucose <=> ADP + beta-D-Glucose 6-phosphate (R01600, EC 2.7.1.2). Catalysed by glucokinase: FGL90_00035.
  Apo-[acyl-carrier protein] <=> Acyl-carrier protein. CoA + Apo-[acyl-carrier protein] <=> Adenosine 3',5'-bisphosphate + Acyl-carrier protein (R01625, EC 2.7.8.7). Catalysed by holo-[acyl-carrier protein] synthase: FGL90_06965.
  alpha-D-Glucose <=> alpha-D-Glucose 6-phosphate. ATP + alpha-D-Glucose <=> ADP + alpha-D-Glucose 6-phosphate (R01786, EC 2.7.1.2). Catalysed by glucokinase: FGL90_00035.
  (R,R)-Butane-2,3-diol <=> (R)-Acetoin. (R,R)-Butane-2,3-diol + NAD+ <=> (R)-Acetoin + NADH + H+ (R02946, EC 1.1.1.4). Catalysed by meso-butanediol dehydrogenase / (S,S)-butanediol dehydrogenase / diacetyl reductase: FGL90_03170, FGL90_03895.
  (S)-2-Methylbutanoyl-CoA <=> 2-Methylbut-2-enoyl-CoA. (S)-2-Methylbutanoyl-CoA + Acceptor <=> 2-Methylbut-2-enoyl-CoA + Reduced acceptor (R03172, EC 1.3.8.1). Catalysed by butyryl-CoA dehydrogenase: FGL90_03415.
  (S,S)-Butane-2,3-diol <=> (S)-Acetoin. (S,S)-Butane-2,3-diol + NAD+ <=> (S)-Acetoin + NADH + H+ (R03707, EC 1.1.1.76). Catalysed by meso-butanediol dehydrogenase / (S,S)-butanediol dehydrogenase / diacetyl reductase: FGL90_03170, FGL90_03895.
  Aminoimidazole ribotide <=> 5-Carboxyamino-1-(5-phospho-D-ribosyl)imidazole. ATP + Aminoimidazole ribotide + HCO3- <=> ADP + Orthophosphate + 5-Carboxyamino-1-(5-phospho-D-ribosyl)imidazole (R07404, EC 6.3.4.18). Catalysed by 5-(carboxyamino)imidazole ribonucleotide synthase: FGL90_01600.
  1-(5'-Phosphoribosyl)-5-amino-4-(N-succinocarboxamide)-imidazole <=> 1-(5'-Phosphoribosyl)-5-amino-4-imidazolecarboxamide. 1-(5'-Phosphoribosyl)-5-amino-4-(N-succinocarboxamide)-imidazole <=> Fumarate + 1-(5'-Phosphoribosyl)-5-amino-4-imidazolecarboxamide (R04559, EC 4.3.2.2). Catalysed by adenylosuccinate lyase: purB (FGL90_05700).
  meso-2,3-Butanediol <=> (R)-Acetoin. meso-2,3-Butanediol + NAD+ <=> (R)-Acetoin + NADH + H+ (R10505, EC 1.1.1.-). Catalysed by meso-butanediol dehydrogenase / (S,S)-butanediol dehydrogenase / diacetyl reductase: FGL90_03170, FGL90_03895.
  UDP-glucose <=> D-Glucose 1-phosphate. UTP + D-Glucose 1-phosphate <=> Diphosphate + UDP-glucose (R00289, EC 2.7.7.9). Catalysed by UTP--glucose-1-phosphate uridylyltransferase: galU (FGL90_07580).
  D-Fructose <=> D-Fructose 6-phosphate. ATP + D-Fructose <=> ADP + D-Fructose 6-phosphate (R00760, EC 2.7.1.4). Catalysed by fructokinase: FGL90_09395.
  Enzyme N6-(dihydrolipoyl)lysine + NAD+ <=> Enzyme N6-(lipoyl)lysine + NADH + H+ (R07618, EC 1.8.1.4). Catalysed by dihydrolipoyl dehydrogenase: lpdA.

[Other genes on the map]
  FGL90_04450: pyruvate, phosphate dikinase [K01006; EC 2.7.9.1]
  plsX (FGL90_09745): phosphate acyltransferase PlsX [K03621; EC 2.3.1.274]

The pathway described above: Biosynthesis of secondary metabolites - Secundilactobacillus malefermentans
KEGG pathway lmae01110
Class: Pathway map

[Modules complete in this genome]
  Tryptophan biosynthesis, chorismate => tryptophan (M00023)
  C10-C20 isoprenoid biosynthesis, bacteria (M00364)
